Pentose phosphate pathway in Escherichia coli 2875000
Subsystem of AGORA2 Escherichia coli 2875000, a genome-scale metabolic model of Escherichia coli 2875000, version 2.01. It holds 30 reactions and 40 genes.

1. 5-dehydro-D-gluconate reductase, EC 1.1.1.69
   5-Dehydro-D-gluconate + H+ + NADPH ⇌ D-gluconate + NADP+  (cytosol)
   MetaNetX MNXR7181

2. gluconokinase, EC 2.7.1.12
   ATP + D-gluconate → 6-Phospho-D-gluconate + ADP + H+  (cytosol)
   Genes: (WP_000108329.1 or EC2875000_RS04960) or (WP_000108329.1 or EC2875000_RS04960)
   Rhea 19436; KEGG R01737; MetaNetX MNXR100390

3. 6-phosphogluconate dehydratase, EC 4.2.1.12
   6-Phospho-D-gluconate → 2-Dehydro-3-deoxy-D-gluconate 6-phosphate + H2O  (cytosol)
   Genes: 1116035.3.2128_2.peg
   MetaNetX MNXR1874

4. 2-dehydro-3-deoxy-phosphogluconate aldolase, EC 4.1.2.14
   2-Dehydro-3-deoxy-D-gluconate 6-phosphate → Glyceraldehyde 3-phosphate + Pyruvate  (cytosol)

5. 2-Deoxy-D-ribose-5-phosphate acetaldehyde-lyase, EC 4.1.2.4
   2-deoxy-D-ribose 5-phosphate(2-) ⇌ Acetaldehyde + Glyceraldehyde 3-phosphate  (cytosol)
   Genes: EC2875000_RS00145
   MetaNetX MNXR50871

6. Transaldolase, EC 2.2.1.2
   Glyceraldehyde 3-phosphate + Sedoheptulose 7-phosphate ⇌ D-Erythrose 4-phosphate + D-Fructose 6-phosphate  (cytosol)
   Genes: 1116035.3.189_41.peg or 1116035.3.2799_41.peg
   KEGG R01827; MetaNetX MNXR104715

7. Sedoheptulose 1,7-bisphosphate D-glyceraldehyde-3-phosphate-lyase, EC 4.1.2.13
   Sedoheptulose 1,7-bisphosphate ⇌ Dihydroxyacetone phosphate + D-Erythrose 4-phosphate  (cytosol)
   Genes: EC2875000_RS07865 or EC2875000_RS12250
   MetaNetX MNXR2186

8. Transketolase, EC 2.2.1.1
   D-Erythrose 4-phosphate + D-xylulose 5-phosphate(2-) ⇌ D-Fructose 6-phosphate + Glyceraldehyde 3-phosphate  (cytosol)
   Genes: 1116035.3.2800_42.peg or 1116035.3.3351_42.peg
   KEGG R01830; MetaNetX MNXR104869

9. D-xylulose-5-phosphate:thiamin diphosphate glycolaldehydetransferase
   H+ + Thiamine diphosphate + D-xylulose 5-phosphate(2-) ⇌ alpha,beta-Dihydroxyethyl-ThDP + Glyceraldehyde 3-phosphate  (cytosol)
   Genes: WP_001702851.1

10. Transketolase, EC 2.2.1.1
   alpha-D-Ribose 5-phosphate + D-xylulose 5-phosphate(2-) ⇌ Glyceraldehyde 3-phosphate + Sedoheptulose 7-phosphate  (cytosol)
   Genes: 1116035.3.2800_42.peg or 1116035.3.3351_42.peg
   MetaNetX MNXR104868

11. ATPSedoheptulose 7-phosphate 1-phosphotransferase, EC 2.7.1.11
   ATP + Sedoheptulose 7-phosphate → ADP + H+ + Sedoheptulose 1,7-bisphosphate  (cytosol)
   Genes: EC2875000_RS02520
   MetaNetX MNXR4174

12. Phosphogluconate Dehydrogenase, EC 1.1.1.351, 1.1.1.44
   6-Phospho-D-gluconate + NADP+ → CO2 + NADPH + D-ribulose 5-phosphate(2-)  (cytosol)
   Genes: 1116035.3.2328_18.peg
   Rhea 10119; KEGG R01528; MetaNetX MNXR100389

13. Ribulose 5-Phosphate 3-Epimerase, EC 5.1.3.1
   D-ribulose 5-phosphate(2-) ⇌ D-xylulose 5-phosphate(2-)  (cytosol)
   Genes: EC2875000_RS05230 or WP_000816280.1
   KEGG R01529; MetaNetX MNXR104083

14. Ribose-5-Phosphate Isomerase, EC 5.3.1.6
   alpha-D-Ribose 5-phosphate ⇌ D-ribulose 5-phosphate(2-)  (cytosol)
   Genes: 1116035.3.3330_39.peg or 1116035.3.4677_40.peg
   MetaNetX MNXR104084

15. Deoxyribokinase, EC 2.7.1.15
   ATP + 2-deoxy-D-ribose → 2-deoxy-D-ribose 5-phosphate(2-) + ADP + H+  (cytosol)
   Genes: WP_001300603.1 or EC2875000_RS03285 or WP_000350265.1 or EC2875000_RS07440
   Rhea 30874; KEGG R02750; MetaNetX MNXR97781

16. 2-Deoxy-D-Ribose 1-Phosphate 1, 5-Phosphomutase Ec:5.4.2.7
   2-Deoxy-D-ribose 1-phosphate ⇌ 2-deoxy-D-ribose 5-phosphate(2-)  (cytosol)
   Genes: (EC2875000_RS00135 or WP_000816471.1 or WP_001703804.1) or EC2875000_RS01380
   MetaNetX MNXR4396

17. glucose 6-phosphate dehydrogenase
   D-Glucose 6-phosphate + NADP+ → 6-phospho-D-glucono-1,5-lactone + H+ + NADPH  (cytosol)
   Genes: EC2875000_RS13470 or WP_000301727.1

18. 6-Phosphogluconolactonase, EC 3.1.1.31
   6-phospho-D-glucono-1,5-lactone + H2O → 6-Phospho-D-gluconate + H+  (cytosol)
   Genes: 1116035.3.954_32.peg
   Rhea 12559; KEGG R02035; MetaNetX MNXR102539

19. Glucose dehydrogenase (ubiquinone-8 as acceptor), periplasmatic
   D-glucose [periplasm] + H2O [periplasm] + Ubiquinone-8 [cytosol] → D-gluconate [periplasm] + H+ [periplasm] + Ubiquinol-8 [cytosol]

20. D-glucose:ubiquinone oxidoreductase
   D-glucose + Ubiquinone-8 → Gluconolactone + Ubiquinol-8  (cytosol)
   Genes: WP_001356088.1

21. beta-D-Glucose:quinone 1-oxoreductase (menaquinone)
   beta D-glucose + Menaquinone 8 ⇌ Gluconolactone + Menaquinol 8  (cytosol)
   Genes: 1116035.3.306_17.peg

22. beta-D-Glucose:quinone 1-oxoreductase (ubiquinone), irreversible
   beta D-glucose + Ubiquinone-8 → Gluconolactone + Ubiquinol-8  (cytosol)
   Genes: 1116035.3.306_17.peg

23. ATP:Sedoheptulose 1-Phosphotransferase, EC 2.7.1.3
   Sedoheptulose + ATP ⇌ Sedoheptulose 1-phosphate + ADP + H+  (cytosol)
   Genes: EC2875000_RS05495
   KEGG R03819

24. L-idonate 5-dehydrogenase, EC 1.1.1.264
   5-Dehydro-D-gluconate + H+ + NADH ⇌ L-Idonate + NAD+  (cytosol)
   MetaNetX MNXR21918

25. Phosphopentomutase, EC 5.4.2.-, 5.4.2.2, 5.4.2.7
   alpha-D-Ribose 1-phosphate ⇌ alpha-D-Ribose 5-phosphate  (cytosol)
   Genes: (WP_001703804.1 or EC2875000_RS00135 or WP_000816471.1) or (EC2875000_RS15875 or WP_000775799.1) or EC2875000_RS01380
   MetaNetX MNXR103115

26. Phosphoribosylpyrophosphate Synthetase, EC 2.7.6.1
   ATP + alpha-D-Ribose 5-phosphate ⇌ AMP + H+ + 5-Phospho-alpha-D-ribose 1-diphosphate  (cytosol)
   Genes: EC2875000_RS16410 or WP_001298109.1
   MetaNetX MNXR103215

27. Ribokinase, EC 2.7.1.15
   ATP + D-ribose → ADP + H+ + alpha-D-Ribose 5-phosphate  (cytosol)
   Genes: WP_000350265.1 or WP_001300603.1 or EC2875000_RS03285 or EC2875000_RS07440
   MetaNetX MNXR103431

28. D-Ribulokinase, EC 2.7.1.47
   ATP + D-ribulose → ADP + H+ + D-ribulose 5-phosphate(2-)  (cytosol)
   Genes: (EC2875000_RS22140 or WP_000951795.1) or (WP_001195588.1 or EC2875000_RS12215)

29. L-ribulokinase (L-ribulose), EC 2.7.1.16
   ATP + L-Ribulose → ADP + H+ + L-Ribulose 5-phosphate  (cytosol)
   Genes: EC2875000_RS22140 or WP_000951795.1
   MetaNetX MNXR5448

30. Xylulokinase, EC 2.7.1.17
   ATP + D-xylulose → ADP + H+ + D-xylulose 5-phosphate(2-)  (cytosol)
   Genes: EC2875000_RS04220
   KEGG R01639; MetaNetX MNXR105255